A KEGG organism pathway
Organism: Psychrobacter sp. P11G5 (Prokaryotes > Bacteria > other Gammaproteobacteria > Psychrobacter)
Projected from a reference pathway through KEGG orthologs, so not all of it need apply to this organism.

## Reactions
* L-Glutamate => L-Glutamyl 5-phosphate. ATP + L-Glutamate <=> ADP + L-Glutamyl 5-phosphate (R00239, EC 2.7.2.11). Catalysed by glutamate 5-kinase: AK825_08615.
* L-Glutamyl 5-phosphate => L-Glutamate 5-semialdehyde. L-Glutamate 5-semialdehyde + Orthophosphate + NADP+ <=> L-Glutamyl 5-phosphate + NADPH + H+ (R03313, EC 1.2.1.41). Catalysed by glutamate-5-semialdehyde dehydrogenase: AK825_01860.

The pathway described above: Carbapenem biosynthesis - Psychrobacter sp. P11G5
KEGG pathway psyg00332
Class: Metabolism > Biosynthesis of other secondary metabolites

Carbapenems are broad-spectrum beta-lactam antibiotics, which are often considered as the antibiotics of last resort. A naturally occurring carbapenem, thienamycin, was first discovered in Streptomyces cattleya. This diagram shows how a simple carbapenem, carbapenem-3-carboxylate, is synthesized from malonyl-CoA and pyrroline-5-carboxylate. For structurally complex carbapenems, such as thienamycin, olivanic acid, epi-thienamycin and carbapenems of the OA-6129 group, uncertainty remains about the mechanism and timing for the inversion of the C-5 carbapenam bridgehead, the desaturation of the C-2/C-3 bond and the attachment of the C-2 and C-6 side chains.
